Pseudomonas_E_sp__S8_bc07__testmultiplegenomes_RAST_fbamodel_SEED_model (TheMEMOLab/SalmonMicrobialGenomeAtlas_SMGA): Glyoxylate and dicarboxylate metabolism
Organism: an organism or community that the file does not name
14 reactions and 26 genes.
The model file names no subsystems; reactions are grouped by the subsystem or pathway that their identifiers have in BiGG, VMH, KEGG or MetaCyc, so a group may be only a fragment of its pathway.

- Isocitrate → Succinate + Glyoxalate in the cytosol_0. isocitrate glyoxylate lyase succinate forming (EC 4.1.3.1), encoded by Pseudomonas_E_sp._S8_bc07__testmultiplegenomes.RAST.CDS.307.
- NADPH + Glyoxalate + H+ → NADP + Glycolate in the cytosol_0. Glycolate:NADP+ oxidoreductase (EC 1.1.1.26, 1.1.1.79), encoded by Pseudomonas_E_sp._S8_bc07__testmultiplegenomes.RAST.CDS.3409 or Pseudomonas_E_sp._S8_bc07__testmultiplegenomes.RAST.CDS.3409.
- O2 + Glycolate → H2O2 + Glyoxalate in the cytosol_0. Glycolate oxygen 2 oxidoreductase (EC 1.1.3.15), encoded by Pseudomonas_E_sp._S8_bc07__testmultiplegenomes.RAST.CDS.1978 or Pseudomonas_E_sp._S8_bc07__testmultiplegenomes.RAST.CDS.1979.
- NADH + Glyoxalate + H+ → NAD + Glycolate in the cytosol_0. Glycolate:NAD+ oxidoreductase (EC 1.1.1.26, 1.1.1.29, 1.1.99.14), encoded by Pseudomonas_E_sp._S8_bc07__testmultiplegenomes.RAST.CDS.3409.
- 2 Glyoxalate + H+ → CO2 + Tartronate semialdehyde in the cytosol_0. glyoxylate carboxy lyase dimerizing tartronate semialdehyde forming (EC 4.1.1.47), encoded by Pseudomonas_E_sp._S8_bc07__testmultiplegenomes.RAST.CDS.2636.
- NAD + Glycerate ⇌ NADH + H+ + Tartronate semialdehyde in the cytosol_0. Glycerate NAD plus oxidoreductase (EC 1.1.1.60), encoded by Pseudomonas_E_sp._S8_bc07__testmultiplegenomes.RAST.CDS.2638.
- Hydroxypyruvate ⇌ Tartronate semialdehyde in the cytosol_0. hydroxypyruvate aldose ketose isomerase (EC 5.3.1.22), encoded by Pseudomonas_E_sp._S8_bc07__testmultiplegenomes.RAST.CDS.2637.
- NADP + Glycerate ⇌ NADPH + H+ + Tartronate semialdehyde in the cytosol_0. Glycerate NADP plus oxidoreductase (EC 1.1.1.60), encoded by Pseudomonas_E_sp._S8_bc07__testmultiplegenomes.RAST.CDS.2638.
- 4-Hydroxy-2-oxoglutarate ⇌ Pyruvate + Glyoxalate in the cytosol_0. 4 hydroxy 2 oxoglutarate glyoxylate lyase pyruvate forming (EC 4.1.3.16, 4.1.3.42), encoded by Pseudomonas_E_sp._S8_bc07__testmultiplegenomes.RAST.CDS.6106 and Pseudomonas_E_sp._S8_bc07__testmultiplegenomes.RAST.CDS.6106.
- 2 H2O + O2 → 2 H2O2 in the cytosol_0. hydrogen-peroxide:hydrogen-peroxide oxidoreductase (EC 1.11.1.21, 1.11.1.6), encoded by Pseudomonas_E_sp._S8_bc07__testmultiplegenomes.RAST.CDS.601 or Pseudomonas_E_sp._S8_bc07__testmultiplegenomes.RAST.CDS.5266 or Pseudomonas_E_sp._S8_bc07__testmultiplegenomes.RAST.CDS.4375.
- H2O + 10-Formyltetrahydrofolate → Formate + H+ + Tetrahydrofolate in the cytosol_0. 10-Formyltetrahydrofolate amidohydrolase (EC 3.5.1.10), encoded by Pseudomonas_E_sp._S8_bc07__testmultiplegenomes.RAST.CDS.6021 or Pseudomonas_E_sp._S8_bc07__testmultiplegenomes.RAST.CDS.5079.
- NAD + Formate → NADH + CO2 in the cytosol_0. Formate:NAD+ oxidoreductase (EC 1.17.1.9, 1.2.1.2), encoded by Pseudomonas_E_sp._S8_bc07__testmultiplegenomes.RAST.CDS.985 or (Pseudomonas_E_sp._S8_bc07__testmultiplegenomes.RAST.CDS.981 or Pseudomonas_E_sp._S8_bc07__testmultiplegenomes.RAST.CDS.982 or Pseudomonas_E_sp._S8_bc07__testmultiplegenomes.RAST.CDS.979) or Pseudomonas_E_sp._S8_bc07__testmultiplegenomes.RAST.CDS.4154 or Pseudomonas_E_sp._S8_bc07__testmultiplegenomes.RAST.CDS.980 or Pseudomonas_E_sp._S8_bc07__testmultiplegenomes.RAST.CDS.983 or Pseudomonas_E_sp._S8_bc07__testmultiplegenomes.RAST.CDS.984.
- 2-Oxoglutarate + L-Glutamine + 2 H+ + 2 Reducedferredoxin → 2 L-Glutamate + 2 Oxidizedferredoxin in the cytosol_0. L-Glutamate:ferredoxin oxidoreductase (transaminating) (EC 1.4.7.1), encoded by Pseudomonas_E_sp._S8_bc07__testmultiplegenomes.RAST.CDS.5886.
- H2O + 2-Phosphoglycolate → Phosphate + Glycolate in the cytosol_0. 2-Phosphoglycolate phosphohydrolase (EC 3.1.3.18), encoded by (Pseudomonas_E_sp._S8_bc07__testmultiplegenomes.RAST.CDS.5189 or Pseudomonas_E_sp._S8_bc07__testmultiplegenomes.RAST.CDS.4344) or Pseudomonas_E_sp._S8_bc07__testmultiplegenomes.RAST.CDS.6569 or Pseudomonas_E_sp._S8_bc07__testmultiplegenomes.RAST.CDS.6569 or Pseudomonas_E_sp._S8_bc07__testmultiplegenomes.RAST.CDS.6459.